One subsystem of Path2Models BMID000000140824, a genome-scale metabolic model of Bacillus thuringiensis (strain Al Hakam): 15 reactions and 12 genes.
The model assigns no subsystems; reactions are grouped by the KEGG pathway of their KEGG reaction, so a group may be only a fragment of its pathway. Arrows are two-way because the pipeline did not curate directions.

1. D-glyceraldehyde-3-phosphate aldose-ketose-isomerase, EC 5.3.1.1
   glycerone phosphate ⇌ D-glyceraldehyde 3-phosphate  (intracellular)
   Genes: BALH_4629

2. 1D-myo-Inositol 3-phosphate phosphohydrolase, EC 3.1.3.25
   H2O + 1D-myo-inositol 3-phosphate(2-) ⇌ myo-inositol + phosphate  (intracellular)
   Genes: BALH_3584

3. myo-Inositol:NAD+ 2-oxidoreductase, EC 1.1.1.18
   H(+) + NADH(2-) + 2,4,6/3,5-pentahydroxycyclohexanone ⇌ myo-inositol + NAD(+)  (intracellular)
   Genes: BALH_2257

4. 1D-myo-Inositol 4-phosphate phosphohydrolase, EC 3.1.3.25
   H2O + 1D-myo-inositol 4-phosphate(2-) ⇌ myo-inositol + phosphate  (intracellular)
   Genes: BALH_3584

5. 1D-myo-Inositol 1-phosphate phosphohydrolase, EC 3.1.3.25
   H2O + 1D-myo-inositol 1-phosphate(2-) ⇌ myo-inositol + phosphate  (intracellular)
   Genes: BALH_3584

6. 3-Oxopropanoate:NAD+ oxidoreductase (decarboxylating, CoA-acetylating), EC 1.2.1.-, 1.2.1.18, 1.2.1.27
   CoA + 3-oxopropanoate + NAD(+) ⇌ NADH(2-) + CO(2) + acetyl-CoA(4-)  (intracellular)
   Genes: BALH_2098 or BALH_2259

7. 3-Oxopropanoate:NADP+ oxidoreductase (decarboxylating, CoA-acetylating), EC 1.2.1.-, 1.2.1.18
   CO(2) + acetyl-CoA(4-) + NADPH ⇌ CoA + 3-oxopropanoate + NADP(+)  (intracellular)
   Genes: BALH_2098 or BALH_2259

8. scyllo-inositol:NADP+ oxidoreductase, EC 1.1.1.-
   scyllo-inositol + NADP(+) ⇌ H(+) + NADPH + 2,4,6/3,5-pentahydroxycyclohexanone  (intracellular)
   Genes: BALH_3235

9. 2,4,6/3,5-Pentahydroxycyclohexanone hydro-lyase, EC 4.2.1.44
   H(+) + 3D-3,5/4-trihydroxycyclohexane-1,2-dione + H2O ⇌ 2,4,6/3,5-pentahydroxycyclohexanone  (intracellular)
   Genes: BALH_2261

10. scyllo-inositol:NAD+ oxidoreductase, EC 1.1.1.-
   scyllo-inositol + NAD(+) ⇌ H(+) + NADH(2-) + 2,4,6/3,5-pentahydroxycyclohexanone  (intracellular)
   Genes: BALH_3235

11. D-chiro-inositol:NAD+ oxidoreductase, EC 1.1.1.18, 1.1.1.n6
   H(+) + NADH(2-) + 2D-2,3,5/4,6-pentahydroxycyclohexanone ⇌ 1D-chiro-inositol + NAD(+)  (intracellular)
   Genes: BALH_2257

12. 1-Phosphatidyl-D-myo-inositol inositolphosphohydrolase, EC 3.1.4.3, 4.6.1.13
   H2O + a 1-phosphatidyl-1D-myo-inositol ⇌ 1,2-diacyl-sn-glycerol + 1D-myo-inositol 1-phosphate(2-)  (intracellular)
   Genes: BALH_0617 or BALH_3388

13. 3D-(3,5/4)-Trihydroxycyclohexane-1,2-dione acylhydrolase (decyclizing), EC 3.7.1.-, 3.7.1.n2
   H(+) + 3D-3,5/4-trihydroxycyclohexane-1,2-dione + H2O ⇌ H(+) + 5-deoxy-D-glucuronate  (intracellular)
   Genes: BALH_2260

14. 5-Deoxy-glucuranate isomerase, EC 5.3.1.-, 5.3.1.n1
   5-dehydro-2-deoxy-D-gluconate ⇌ 5-deoxy-D-glucuronate  (intracellular)
   Genes: BALH_2263

15. ATP:5-dehydro-2-deoxy-D-gluconate 6-phosphotransferase, EC 2.7.1.92
   H(+) + 6-phosphonato-5-dehydro-2-deoxy-D-gluconate(3-) + ADP ⇌ 5-dehydro-2-deoxy-D-gluconate + ATP  (intracellular)
   Genes: BALH_2258

Genes: BALH_4629, BALH_2098, BALH_2259, BALH_3584, BALH_2257, BALH_0617, BALH_3388, BALH_2261, BALH_2260, BALH_2263, BALH_2258, BALH_3235

Subsystem: Inositol phosphate metabolism